A KEGG organism pathway
Organism: Desulfohalobium retbaense (Prokaryotes > Bacteria > Thermodesulfobacteriota > Desulfohalobium)
Genes are placed on KEGG's reference pathway by orthology. The organism may not use every step.

Reaction sequence 1
(1) beta-D-Glucose 6-phosphate => D-Glucono-1,5-lactone 6-phosphate. beta-D-Glucose 6-phosphate + NADP+ <=> D-Glucono-1,5-lactone 6-phosphate + NADPH + H+ (R02736, EC 1.1.1.363, 1.1.1.49). Catalysed by glucose-6-phosphate 1-dehydrogenase: Dret_2487. Alternatively: beta-D-Glucose 6-phosphate + NAD+ <=> D-Glucono-1,5-lactone 6-phosphate + NADH + H+ (R10907, EC 1.1.1.363). Catalysed by glucose-6-phosphate 1-dehydrogenase: Dret_2487.
(2) D-Glucono-1,5-lactone 6-phosphate => 6-Phospho-D-gluconate. D-Glucono-1,5-lactone 6-phosphate + H2O <=> 6-Phospho-D-gluconate (R02035, EC 3.1.1.31). Catalysed by 6-phosphogluconolactonase: Dret_2488.
(3) 6-Phospho-D-gluconate => D-Ribulose 5-phosphate. 6-Phospho-D-gluconate + NADP+ <=> D-Ribulose 5-phosphate + CO2 + NADPH + H+ (R01528, EC 1.1.1.44). Catalysed by 6-phosphogluconate dehydrogenase: Dret_2486. Alternatively: 6-Phospho-D-gluconate + NAD+ <=> D-Ribulose 5-phosphate + CO2 + NADH + H+ (R10221, EC 1.1.1.343). Catalysed by 6-phosphogluconate dehydrogenase: Dret_2486.
(4) D-Ribulose 5-phosphate <=> D-Xylulose 5-phosphate (R01529, EC 5.1.3.1). Catalysed by ribulose-phosphate 3-epimerase: Dret_1957.
(5) From the product of step 3: D-Ribulose 5-phosphate <=> D-Ribose 5-phosphate. D-Ribose 5-phosphate <=> D-Ribulose 5-phosphate (R01056, EC 5.3.1.6). Catalysed by ribose 5-phosphate isomerase B: Dret_0852.
(6) D-Ribose 5-phosphate + D-Xylulose 5-phosphate <=> Sedoheptulose 7-phosphate + D-Glyceraldehyde 3-phosphate. Sedoheptulose 7-phosphate + D-Glyceraldehyde 3-phosphate <=> D-Ribose 5-phosphate + D-Xylulose 5-phosphate (R01641, EC 2.2.1.1). Catalysed by transketolase: Dret_0851, Dret_1750.
(7) Sedoheptulose 7-phosphate + D-Glyceraldehyde 3-phosphate <=> D-Erythrose 4-phosphate + D-Fructose 6-phosphate (R08575, EC 2.2.1.2). Catalysed by transaldolase: Dret_1350.
(8) D-Erythrose 4-phosphate + D-Xylulose 5-phosphate <=> D-Fructose 6-phosphate + D-Glyceraldehyde 3-phosphate. D-Fructose 6-phosphate + D-Glyceraldehyde 3-phosphate <=> D-Erythrose 4-phosphate + D-Xylulose 5-phosphate (R01067, EC 2.2.1.1). Catalysed by transketolase: Dret_0851, Dret_1750.
(9) D-Fructose 6-phosphate <=> alpha-D-Glucose 6-phosphate. alpha-D-Glucose 6-phosphate <=> D-Fructose 6-phosphate (R13199, EC 5.3.1.9). Catalysed by glucose-6-phosphate isomerase: Dret_2494.
(10) alpha-D-Glucose 6-phosphate <=> beta-D-Glucose 6-phosphate (R02739, EC 5.3.1.9). Catalysed by glucose-6-phosphate isomerase: Dret_2494.

Reaction sequence 2
(1) alpha-D-Glucose => alpha-D-Glucose 6-phosphate. ATP + alpha-D-Glucose <=> ADP + alpha-D-Glucose 6-phosphate (R01786, EC 2.7.1.2). Catalysed by glucokinase: Dret_0813.
(2) alpha-D-Glucose 6-phosphate <=> D-Fructose 6-phosphate. Reaction R13199 (Dret_2494), as in step 9 of reaction sequence 1.
(3) D-Fructose 6-phosphate => D-Fructose 1,6-bisphosphate. ATP + D-Fructose 6-phosphate <=> ADP + D-Fructose 1,6-bisphosphate (R00756, EC 2.7.1.11). Catalysed by 6-phosphofructokinase 1: Dret_2114.
(4) D-Fructose 1,6-bisphosphate <=> Glycerone phosphate + D-Glyceraldehyde 3-phosphate (R01068, EC 4.1.2.13). Catalysed by fructose-bisphosphate aldolase, class II: Dret_1398, Dret_2309; fructose-bisphosphate aldolase, class I: Dret_2454; fructose-bisphosphate aldolase / 2-amino-3,7-dideoxy-D-threo-hept-6-ulosonate synthase: Dret_0114.
(5) Glycerone phosphate <=> D-Glyceraldehyde 3-phosphate. D-Glyceraldehyde 3-phosphate <=> Glycerone phosphate (R01015, EC 5.3.1.1). Catalysed by triosephosphate isomerase (TIM): Dret_1549.
(6) D-Glyceraldehyde 3-phosphate <=> 3-Phospho-D-glyceroyl phosphate. D-Glyceraldehyde 3-phosphate + Orthophosphate + NAD+ <=> 3-Phospho-D-glyceroyl phosphate + NADH + H+ (R01061, EC 1.2.1.12). Catalysed by glyceraldehyde 3-phosphate dehydrogenase (phosphorylating): Dret_0340, Dret_1397.
(7) 3-Phospho-D-glyceroyl phosphate <=> 3-Phospho-D-glycerate. ATP + 3-Phospho-D-glycerate <=> ADP + 3-Phospho-D-glyceroyl phosphate (R01512, EC 2.7.2.3). Catalysed by phosphoglycerate kinase: Dret_1551.
(8) 3-Phospho-D-glycerate <=> 2-Phospho-D-glycerate. 2-Phospho-D-glycerate <=> 3-Phospho-D-glycerate (R01518, EC 5.4.2.11, 5.4.2.12). Catalysed by 2,3-bisphosphoglycerate-dependent phosphoglycerate mutase: Dret_0773; 2,3-bisphosphoglycerate-independent phosphoglycerate mutase: Dret_1141; 2,3-bisphosphoglycerate-independent phosphoglycerate mutase: Dret_1930.
(9) 2-Phospho-D-glycerate <=> Phosphoenolpyruvate. 2-Phospho-D-glycerate <=> Phosphoenolpyruvate + H2O (R00658, EC 4.2.1.11). Catalysed by enolase 1/2/3: Dret_0451.
(10) Phosphoenolpyruvate => Pyruvate. ATP + Pyruvate <=> ADP + Phosphoenolpyruvate (R00200, EC 2.7.1.40). Catalysed by pyruvate kinase: Dret_2252.

Reaction sequence 3
(1) Glycine + Lipoylprotein <=> [Protein]-S8-aminomethyldihydrolipoyllysine + CO2 (R03425, EC 1.4.4.2). Catalysed by glycine cleavage system P protein (glycine dehydrogenase) subunit 1: Dret_1578; glycine cleavage system P protein (glycine dehydrogenase) subunit 2: Dret_1579.
(2) [Protein]-S8-aminomethyldihydrolipoyllysine + Tetrahydrofolate <=> Dihydrolipoylprotein + 5,10-Methylenetetrahydrofolate + Ammonia (R04125, EC 2.1.2.10). Catalysed by glycine cleavage system T protein (aminomethyltransferase): Dret_1559.
(3) Dihydrolipoylprotein => Lipoylprotein. Dihydrolipoylprotein + NAD+ <=> Lipoylprotein + NADH + H+ (R03815, EC 1.8.1.4). Catalysed by dihydrolipoyl dehydrogenase: Dret_1580.
(4) From the substrate of step 2: Glycine + Tetrahydrofolate => Ammonia + 5,10-Methylenetetrahydrofolate. Glycine + Tetrahydrofolate + NAD+ <=> 5,10-Methylenetetrahydrofolate + Ammonia + CO2 + NADH + H+ (R01221, EC 1.4.1.27). Catalysed by glycine cleavage system P protein (glycine dehydrogenase) subunit 1: Dret_1578; glycine cleavage system P protein (glycine dehydrogenase) subunit 2: Dret_1579; dihydrolipoyl dehydrogenase: Dret_1580; glycine cleavage system T protein (aminomethyltransferase): Dret_1559; glycine cleavage system H protein: Dret_1577.

Reaction sequence 4
(1) Oxaloacetate + Acetyl-CoA <=> Citrate. Citrate + CoA <=> Acetyl-CoA + H2O + Oxaloacetate (R00351, EC 2.3.3.3). Catalysed by citrate (Re)-synthase: Dret_2092.
(2) Citrate => Isocitrate. Citrate <=> cis-Aconitate + H2O (R01325, EC 4.2.1.3). Catalysed by aconitate hydratase: Dret_1771. Then: Isocitrate <=> cis-Aconitate + H2O (R01900, EC 4.2.1.3). Catalysed by aconitate hydratase: Dret_1771. Alternatively: Citrate <=> Isocitrate (R01324, EC 4.2.1.3). Catalysed by aconitate hydratase: Dret_1771.
(3) Isocitrate => 2-Oxoglutarate. Isocitrate + NADP+ <=> Oxalosuccinate + NADPH + H+ (R01899, EC 1.1.1.42). Catalysed by isocitrate dehydrogenase: Dret_0439. Then: Oxalosuccinate <=> 2-Oxoglutarate + CO2 (R00268, EC 1.1.1.42). Catalysed by isocitrate dehydrogenase: Dret_0439. Alternatively: Isocitrate + NADP+ <=> 2-Oxoglutarate + CO2 + NADPH + H+ (R00267, EC 1.1.1.42). Catalysed by isocitrate dehydrogenase: Dret_0439.

Reaction sequence 5 (genes listed for only part of it)
(1) Pyruvate + Thiamin diphosphate => 2-(alpha-Hydroxyethyl)thiamine diphosphate. Reaction R00014. No gene is listed for this step.
(2) 2-(alpha-Hydroxyethyl)thiamine diphosphate + Enzyme N6-(lipoyl)lysine => [Dihydrolipoyllysine-residue acetyltransferase] S-acetyldihydrolipoyllysine + Thiamin diphosphate. Reaction R03270. No gene is listed for this step.
(3) [Dihydrolipoyllysine-residue acetyltransferase] S-acetyldihydrolipoyllysine => Acetyl-CoA + Enzyme N6-(dihydrolipoyl)lysine. Reaction R02569. No gene is listed for this step.
* Alternative to steps 1-3: Pyruvate => Acetyl-CoA. Pyruvate + CoA + NAD+ <=> Acetyl-CoA + CO2 + NADH + H+ (R00209, EC 1.2.1.104). Catalysed by dihydrolipoyl dehydrogenase: Dret_1580. Alternatively: 2 Reduced ferredoxin + Acetyl-CoA + CO2 + 2 H+ <=> 2 Oxidized ferredoxin + Pyruvate + CoA (R01196, EC 1.2.7.1, 1.2.7.11). Catalysed by 2-oxoglutarate/2-oxoacid ferredoxin oxidoreductase subunit alpha: Dret_0091, Dret_0515, Dret_1402; 2-oxoglutarate/2-oxoacid ferredoxin oxidoreductase subunit beta: Dret_0090, Dret_0516, Dret_1401; pyruvate-ferredoxin/flavodoxin oxidoreductase: Dret_1036. Alternatively: Pyruvate + CoA + Oxidized flavodoxin <=> Acetyl-CoA + CO2 + Reduced flavodoxin (R10866, EC 1.2.8.1). Catalysed by pyruvate-ferredoxin/flavodoxin oxidoreductase: Dret_1036.
(4) Enzyme N6-(dihydrolipoyl)lysine => Enzyme N6-(lipoyl)lysine. Enzyme N6-(dihydrolipoyl)lysine + NAD+ <=> Enzyme N6-(lipoyl)lysine + NADH + H+ (R07618, EC 1.8.1.4). Catalysed by dihydrolipoyl dehydrogenase: Dret_1580.

Reaction sequence 6
(1) L-Serine => O-Acetyl-L-serine. L-Serine + Acetyl-CoA <=> O-Acetyl-L-serine + CoA (R00586, EC 2.3.1.30). Catalysed by serine O-acetyltransferase: Dret_1383.
(2) O-Acetyl-L-serine + Hydrogen sulfide => L-Cysteine. O-Acetyl-L-serine + Hydrogen sulfide <=> L-Cysteine + Acetate (R00897, EC 2.5.1.47). Catalysed by cysteine synthase: Dret_1385.

Reaction sequence 7
(1) Acetyl-CoA <=> Acetyl phosphate. Acetyl-CoA + Orthophosphate <=> CoA + Acetyl phosphate (R00230, EC 2.3.1.8). Catalysed by phosphate acetyltransferase: Dret_1035.
(2) Acetyl phosphate <=> Acetate. ATP + Acetate <=> ADP + Acetyl phosphate (R00315, EC 2.7.2.1). Catalysed by acetate kinase: Dret_1034.

Reaction sequence 8 (genes listed for only part of it)
(1) CO2 + D-Ribulose 1,5-bisphosphate => 3-Phospho-D-glycerate. Reaction R00024. No gene is listed for this step.
(2) 3-Phospho-D-glycerate <=> 3-Phospho-D-glyceroyl phosphate. Reaction R01512 (Dret_1551), as in step 7 of reaction sequence 2.
(3) 3-Phospho-D-glyceroyl phosphate <=> D-Glyceraldehyde 3-phosphate. Reaction R01061 (Dret_0340, Dret_1397), as in step 6 of reaction sequence 2.
(4) D-Glyceraldehyde 3-phosphate <=> Glycerone phosphate. Reaction R01015 (Dret_1549), as in step 5 of reaction sequence 2.
(5) D-Glyceraldehyde 3-phosphate + Glycerone phosphate <=> D-Fructose 1,6-bisphosphate. Reaction R01068 (Dret_1398, Dret_2309, Dret_2454, Dret_0114), as in step 4 of reaction sequence 2.
(6) D-Fructose 1,6-bisphosphate => D-Fructose 6-phosphate. D-Fructose 1,6-bisphosphate + H2O <=> D-Fructose 6-phosphate + Orthophosphate (R00762, EC 3.1.3.11). Catalysed by fructose-1,6-bisphosphatase II: Dret_0850; fructose-1,6-bisphosphatase I: Dret_1910.
(7) D-Fructose 6-phosphate + D-Glyceraldehyde 3-phosphate <=> D-Erythrose 4-phosphate + D-Xylulose 5-phosphate. Reaction R01067 (Dret_0851, Dret_1750), as in step 8 of reaction sequence 1.
(8) D-Erythrose 4-phosphate + Glycerone phosphate => Sedoheptulose 1,7-bisphosphate. Sedoheptulose 1,7-bisphosphate <=> Glycerone phosphate + D-Erythrose 4-phosphate (R01829, EC 4.1.2.13). Catalysed by fructose-bisphosphate aldolase, class II: Dret_1398, Dret_2309; fructose-bisphosphate aldolase, class I: Dret_2454.
(9) From the product of step 7: D-Erythrose 4-phosphate + D-Fructose 6-phosphate <=> Sedoheptulose 7-phosphate + D-Glyceraldehyde 3-phosphate. Reaction R08575 (Dret_1350), as in step 7 of reaction sequence 1.
(10) From the product of step 8: Sedoheptulose 1,7-bisphosphate => Sedoheptulose 7-phosphate. Reaction R01845. No gene is listed for this step.
(11) Sedoheptulose 7-phosphate + D-Glyceraldehyde 3-phosphate <=> D-Ribose 5-phosphate + D-Xylulose 5-phosphate. Reaction R01641 (Dret_0851, Dret_1750), as in step 6 of reaction sequence 1.
(12) D-Ribose 5-phosphate <=> D-Ribulose 5-phosphate. Reaction R01056 (Dret_0852), as in step 5 of reaction sequence 1.
(13) From the product of step 11: D-Xylulose 5-phosphate <=> D-Ribulose 5-phosphate. Reaction R01529 (Dret_1957), as in step 4 of reaction sequence 1.
(14) D-Ribulose 5-phosphate => D-Ribulose 1,5-bisphosphate. Reaction R01523. No gene is listed for this step.

Reaction sequence 9 (genes listed for only part of it)
(1) Acetyl-CoA <=> Pyruvate. Reaction R01196 (Dret_0091, Dret_0515, Dret_1402, Dret_0090, Dret_0516, Dret_1401, Dret_1036), as in the alternative to steps 1-3 of reaction sequence 5. Alternatively: Reaction R10866 (Dret_1036), as in the alternative to steps 1-3 of reaction sequence 5.
(2) Pyruvate => Phosphoenolpyruvate. ATP + Pyruvate + H2O <=> AMP + Phosphoenolpyruvate + Orthophosphate (R00199, EC 2.7.9.2). Catalysed by pyruvate, water dikinase: Dret_0098, Dret_0691.
(3) Phosphoenolpyruvate => Oxaloacetate. Reaction R00345. No gene is listed for this step.
* Alternative to steps 2-3: Pyruvate => Oxaloacetate. ATP + Pyruvate + HCO3- <=> ADP + Orthophosphate + Oxaloacetate (R00344, EC 6.4.1.1). Catalysed by pyruvate carboxylase: Dret_0690, Dret_2308.
(4) Oxaloacetate <=> (S)-Malate. Reaction R00342. No gene is listed for this step.
(5) (S)-Malate <=> Fumarate. (S)-Malate <=> Fumarate + H2O (R01082, EC 4.2.1.2). Catalysed by fumarate hydratase subunit alpha: Dret_1068; fumarate hydratase subunit beta: Dret_1069.
(6) Fumarate <=> Succinate. Reaction R02164 or R00402. No gene is listed for this step.
(7) Succinate <=> Succinyl-CoA. ATP + Succinate + CoA <=> ADP + Orthophosphate + Succinyl-CoA (R00405, EC 6.2.1.5). Catalysed by succinyl-CoA synthetase alpha subunit: Dret_0545.
(8) Succinyl-CoA <=> 2-Oxoglutarate. 2 Reduced ferredoxin + Succinyl-CoA + CO2 + 2 H+ <=> 2 Oxidized ferredoxin + 2-Oxoglutarate + CoA (R01197, EC 1.2.7.11, 1.2.7.3). Catalysed by 2-oxoglutarate/2-oxoacid ferredoxin oxidoreductase subunit alpha: Dret_0091, Dret_0515, Dret_1402; 2-oxoglutarate/2-oxoacid ferredoxin oxidoreductase subunit beta: Dret_0090, Dret_0516, Dret_1401; 2-oxoglutarate ferredoxin oxidoreductase subunit delta: Dret_0092, Dret_1403; 2-oxoglutarate ferredoxin oxidoreductase subunit gamma: Dret_0089, Dret_1400.
(9) 2-Oxoglutarate <=> Isocitrate. Reaction R00267 (Dret_0439), as in step 3 of reaction sequence 4.
(10) Isocitrate => cis-Aconitate. Reaction R01900 (Dret_1771), as in step 2 of reaction sequence 4.
(11) cis-Aconitate => Citrate. Reaction R01325 (Dret_1771), as in step 2 of reaction sequence 4.
(12) Citrate => (3S)-Citryl-CoA. Reaction R01322. No gene is listed for this step.
(13) (3S)-Citryl-CoA => Oxaloacetate + Acetyl-CoA. Reaction R00354. No gene is listed for this step.

Further reactions
* Acetyl-CoA => Malonyl-CoA. ATP + Acetyl-CoA + HCO3- <=> ADP + Orthophosphate + Malonyl-CoA (R00742, EC 6.4.1.2). Catalysed by acetyl-CoA carboxylase carboxyl transferase subunit alpha: Dret_1121.
* Hydrogen peroxide => Oxygen. 2 Hydrogen peroxide <=> Oxygen + 2 H2O (R00009, EC 1.11.1.6). Catalysed by catalase: Dret_1236.
* Glycine => L-Serine. 5,10-Methylenetetrahydrofolate + Glycine + H2O <=> Tetrahydrofolate + L-Serine (R00945, EC 2.1.2.1). Catalysed by glycine hydroxymethyltransferase: Dret_1418.
* CO2 <=> Formylmethanofuran. Formylmethanofuran + 2 Oxidized ferredoxin + H2O <=> Methanofuran + 2 Reduced ferredoxin + CO2 + 2 H+ (R03015, EC 1.2.7.12). Catalysed by formylmethanofuran dehydrogenase subunit E: Dret_1225, Dret_2150.
* Coenzyme M 7-mercaptoheptanoylthreonine-phosphate heterodisulfide => Coenzyme B + Coenzyme M. Coenzyme B + Coenzyme M + 2 Oxidized ferredoxin <=> Coenzyme M 7-mercaptoheptanoylthreonine-phosphate heterodisulfide + 2 Reduced ferredoxin + 2 H+ (R11931, EC 1.8.7.3). Catalysed by heterodisulfide reductase subunit A2: Dret_0196, Dret_0418, Dret_0421, Dret_2260, Dret_2315; heterodisulfide reductase subunit B2: Dret_0197, Dret_0416, Dret_2316; heterodisulfide reductase subunit C2: Dret_0198, Dret_0417, Dret_2317.
* Coenzyme M 7-mercaptoheptanoylthreonine-phosphate heterodisulfide => Coenzyme B + Coenzyme M. Coenzyme B + Coenzyme M + 2 Coenzyme F420 + 2 Reduced ferredoxin + 2 H+ <=> Coenzyme M 7-mercaptoheptanoylthreonine-phosphate heterodisulfide + 2 Reduced coenzyme F420 + 2 Oxidized ferredoxin (R11928, EC 1.8.98.4). Catalysed by heterodisulfide reductase subunit A2: Dret_0196, Dret_0418, Dret_0421, Dret_2260, Dret_2315; heterodisulfide reductase subunit B2: Dret_0197, Dret_0416, Dret_2316; heterodisulfide reductase subunit C2: Dret_0198, Dret_0417, Dret_2317.
* Coenzyme M 7-mercaptoheptanoylthreonine-phosphate heterodisulfide => Coenzyme B + Coenzyme M. Coenzyme B + Coenzyme M + 2 Reduced ferredoxin + 2 H+ <=> Coenzyme M 7-mercaptoheptanoylthreonine-phosphate heterodisulfide + 2 Oxidized ferredoxin + 2 Hydrogen (R11943, EC 1.8.98.5). Catalysed by heterodisulfide reductase subunit A2: Dret_0196, Dret_0418, Dret_0421, Dret_2260, Dret_2315; heterodisulfide reductase subunit B2: Dret_0197, Dret_0416, Dret_2316; heterodisulfide reductase subunit C2: Dret_0198, Dret_0417, Dret_2317; F420-non-reducing hydrogenase large subunit: Dret_2258; F420-non-reducing hydrogenase iron-sulfur subunit: Dret_0195, Dret_0420, Dret_2314; F420-non-reducing hydrogenase small subunit: Dret_2259.
* Coenzyme M 7-mercaptoheptanoylthreonine-phosphate heterodisulfide => Coenzyme B + Coenzyme M. Coenzyme B + Coenzyme M + 2 Reduced ferredoxin + 2 CO2 + 2 H+ <=> Coenzyme M 7-mercaptoheptanoylthreonine-phosphate heterodisulfide + 2 Oxidized ferredoxin + 2 Formate (R11944, EC 1.8.98.6). Catalysed by formate dehydrogenase (coenzyme F420) beta subunit: Dret_0419; heterodisulfide reductase subunit A2: Dret_0196, Dret_0418, Dret_0421, Dret_2260, Dret_2315; heterodisulfide reductase subunit B2: Dret_0197, Dret_0416, Dret_2316; heterodisulfide reductase subunit C2: Dret_0198, Dret_0417, Dret_2317; F420-non-reducing hydrogenase iron-sulfur subunit: Dret_0195, Dret_0420, Dret_2314.
* Acetate => Acetyl-CoA. ATP + Acetate + CoA <=> AMP + Diphosphate + Acetyl-CoA (R00235, EC 6.2.1.1). Catalysed by acetyl-CoA synthetase: Dret_0818, Dret_2132, Dret_2481.
* CO2 <=> CO. CO + H2O + 2 Oxidized ferredoxin <=> CO2 + 2 Reduced ferredoxin + 2 H+ (R07157, EC 1.2.7.4). Catalysed by anaerobic carbon-monoxide dehydrogenase iron sulfur subunit: Dret_1841; anaerobic carbon-monoxide dehydrogenase catalytic subunit: Dret_1234.
* 10-Formyltetrahydrofolate => 5,10-Methenyltetrahydrofolate. 5,10-Methenyltetrahydrofolate + H2O <=> 10-Formyltetrahydrofolate + H+ (R01655, EC 3.5.4.9). Catalysed by methylenetetrahydrofolate dehydrogenase (NADP+) / methenyltetrahydrofolate cyclohydrolase: Dret_0218.
* 5,10-Methenyltetrahydrofolate => 5,10-Methylenetetrahydrofolate. 5,10-Methylenetetrahydrofolate + NADP+ <=> 5,10-Methenyltetrahydrofolate + NADPH (R01220, EC 1.5.1.5). Catalysed by methylenetetrahydrofolate dehydrogenase (NADP+) / methenyltetrahydrofolate cyclohydrolase: Dret_0218.
* 5,10-Methylenetetrahydrofolate => 5-Methyltetrahydrofolate. 5-Methyltetrahydrofolate + NAD+ <=> 5,10-Methylenetetrahydrofolate + NADH + H+ (R07168, EC 1.5.1.54). Catalysed by methylenetetrahydrofolate reductase (NADH): Dret_1105.
* (S)-Malate <=> Pyruvate + CO2. (S)-Malate + NADP+ <=> Pyruvate + CO2 + NADPH + H+ (R00216, EC 1.1.1.40). Catalysed by malate dehydrogenase (oxaloacetate-decarboxylating)(NADP+): Dret_0778.
* O-Phospho-L-serine => L-Serine. O-Phospho-L-serine + H2O <=> L-Serine + Orthophosphate (R00582, EC 3.1.3.3). Catalysed by phosphoserine phosphatase: Dret_0264.
* D-Ribose 5-phosphate <=> 5-Phospho-alpha-D-ribose 1-diphosphate. ATP + D-Ribose 5-phosphate <=> AMP + 5-Phospho-alpha-D-ribose 1-diphosphate (R01049, EC 2.7.6.1). Catalysed by ribose-phosphate pyrophosphokinase: Dret_0839.
* (Z)-But-2-ene-1,2,3-tricarboxylate <=> (2S,3R)-3-Hydroxybutane-1,2,3-tricarboxylate. (2S,3R)-3-Hydroxybutane-1,2,3-tricarboxylate <=> (Z)-But-2-ene-1,2,3-tricarboxylate + H2O (R04425, EC 4.2.1.99). Catalysed by aconitate hydratase A / 2-methylisocitrate dehydratase: Dret_1771.
* (S)-Malate <=> Acetyl-CoA + Glyoxylate. (S)-Malate + CoA <=> Acetyl-CoA + H2O + Glyoxylate (R00472, EC 2.3.3.9). Catalysed by malate synthase: Dret_0331.
* D-Glyceraldehyde => D-Glycerate. D-Glyceraldehyde + H2O + Oxidized ferredoxin <=> D-Glycerate + H+ + Reduced ferredoxin (R08571, EC 1.2.7.5). Catalysed by aldehyde:ferredoxin oxidoreductase: Dret_0081, Dret_0175, Dret_1842, Dret_2319.
* 2-Oxoglutarate => Succinyl-CoA. 2-Oxoglutarate + CoA + NAD+ <=> Succinyl-CoA + CO2 + NADH + H+ (R08549, EC 1.2.1.105). Catalysed by dihydrolipoyl dehydrogenase: Dret_1580.
* alpha-D-Glucose 6-phosphate <=> beta-D-Fructose 6-phosphate (R02740, EC 5.3.1.9). Catalysed by glucose-6-phosphate isomerase: Dret_2494.
* L-Serine => Ammonia + Pyruvate. L-Serine <=> Pyruvate + Ammonia (R00220, EC 4.3.1.17). Catalysed by L-serine dehydratase: Dret_2251.
* Formylmethanofuran => Formate. Formylmethanofuran + H2O <=> Formate + Methanofuran (R08060, EC 1.2.7.12). Catalysed by formylmethanofuran dehydrogenase subunit E: Dret_1225, Dret_2150.
* Formate => CO2. Formate + NAD+ <=> H+ + CO2 + NADH (R00519, EC 1.17.1.9). Catalysed by formate dehydrogenase major subunit: Dret_0226; formate dehydrogenase iron-sulfur subunit: Dret_0227, Dret_0876.
* Formate => CO2. Formate + Coenzyme F420 <=> CO2 + Reduced coenzyme F420 (R10797, EC 1.17.98.3). Catalysed by formate dehydrogenase (coenzyme F420) beta subunit: Dret_0419.

Name of this pathway: Carbon metabolism - Desulfohalobium retbaense
KEGG pathway drt01200
Class: Pathway map

Carbon metabolism is the most basic aspect of life. This map presents an overall view of central carbon metabolism, where the number of carbons is shown for each compound denoted by a circle, excluding a cofactor (CoA, CoM, THF, or THMPT) that is replaced by an asterisk. The map contains carbon utilization pathways of glycolysis (map00010), pentose phosphate pathway (map00030), and citrate cycle (map00020), and six known carbon fixation pathways (map00710 and map00720) as well as some pathways of methane metabolism (map00680). The six carbon fixation pathways are: (1) reductive pentose phosphate cycle (Calvin cycle) in plants and cyanobacteria that perform oxygenic photosynthesis, (2) reductive citrate cycle in photosynthetic green sulfur bacteria and some chemolithoautotrophs, (3) 3-hydroxypropionate bi-cycle in photosynthetic green nonsulfur bacteria, two variants of 4-hydroxybutyrate pathways in Crenarchaeota called (4) hydroxypropionate-hydroxybutyrate cycle and (5) dicarboxylate-hydroxybutyrate cycle, and (6) reductive acetyl-CoA pathway in methanogenic bacteria.

Modules complete in this genome
* Cysteine biosynthesis, serine => cysteine (M00021)
* Citrate cycle, first carbon oxidation, oxaloacetate => 2-oxoglutarate (M00010)
* Glycolysis, core module involving three-carbon compounds (M00002)
* Pentose phosphate pathway (Pentose phosphate cycle) (M00004)
* PRPP biosynthesis, ribose-5P => PRPP (M00005)
* Pentose phosphate pathway, oxidative phase, glucose-6P => ribulose-5P (M00006)
* Glycolysis (Embden-Meyerhof pathway), glucose => pyruvate (M00001)
* Pentose phosphate pathway, non-oxidative phase, fructose-6P => ribose-5P (M00007)
* Glycine cleavage system (M00621)
* Phosphate acetyltransferase-acetate kinase pathway, acetyl-CoA => acetate (M00579)
* Pyruvate oxidation, pyruvate => acetyl-CoA (M00307)
